Exchange and demand reactions in an organism or community that the file does not name
Subsystem of SRR9274711.asm1 (Gibbons-Lab/2021_microbiome_course_data), a genome-scale metabolic model of an organism or community that the file does not name. It holds 220 reactions.

Boundary reactions, cytosol, leaves the system: P-Cresol; Lipoate (protein bound).
Boundary reactions, extracellular space, both ways: (S)-Propane-1,2-diol; 1,5-Diaminopentane; 2,5-diketo-D-gluconate; 2-Aminoethylphosphonate; 2 methylpropanoic acid; 3 AMP; 3 CMP; Guanosine 3 phosphate; 3 methylbutanoic acid; 3 UMP; 4-Aminobutanoate; 4-Amino-5-hydroxymethyl-2-methylpyrimidine; 4-Hydroxy-benzyl alcohol; Trans 4 Hydroxy L proline; 5'-deoxyribose; 5-Methylthio-D-ribose; L-alanine-D-glutamate-meso-2,6-diaminoheptanedioate-D-alanine; Alpha L Arabinan; 3 hydroxy 5Z 8Z tetradecedienic acid; L Arabinitol; L Arabinitol; Acetoacetate; Acetaldehyde; N-Acetyl-D-glucosamine; N-Acetyl-D-mannosamine; N-Acetylneuraminate; R Acetoin; Adenine; Adenosine; 2-Oxoglutarate; Beta-Alanine; Ala L asp L; Ala L glu L; D-Alanine; L-Alanine; AMP; N-Acetyl-D-glucosamine(anhydrous)N-Acetylmuramic acid; L-Arabinose; Alpha-L-Arabinan (3 subunits); Arbutin 6-phosphate; Arbutin; L-Arginine; L-Asparagine; L-Aspartate; Beta Alaninamide; Biotin; Benzoate; Calcium; Cellobiose; Cys Gly; Choline; Citrate; Chloride; CMP; CO2; Carbon monoxide; Co2+; 4-Cresol; Copper; L-Cysteine; Decanoate (n-C10:0); Dextrin; 4,5-dihydroxy-2,3-pentanedione; Deoxyribose; 1-deoxy-D-xylulose; Enterochelin; Ethanolamine; Fe2+; Iron (Fe3+); Ferrypyoverdine P putida KT2440 specific; Fe-enterobactin; Folate; N-Formimidoyl-L-glutamate; D-Fructose; L-fuculose; D-Glucose 1-phosphate; Sn-Glycero-3-phosphocholine; Sn-Glycero-3-phosphoethanolamine; Glycerophosphoglycerol; Sn-Glycero-3-phospho-1-inositol; Glycerophosphoserine; Beta D-Galactose; D-Galactose; Galactitol; D-Glucosamine; D-Glucose; Alpha D-glucose; D-Glucarate; L-Glutamine; L-Glutamate; Beta-1,3/1,4-glucan (Barley, n=4, Glc beta1->3,4 Glc); Beta-1,3/1,4-glucan (Barley, n=6, Glc beta1->3,4 Glc); Glutarate; Gly asn L; Gly asp L; Glycine; Gly glu L; Gly pro L C7H12N2O3; D-Glyceraldehyde; Glycine betaine; Glycerol 2-phosphate; Glycerol 3-phosphate; Glycerol; GMP; Guanosine; Reduced glutathione; Guanine; H2O; Hydrogen sulfide; H+; Hexanesulfonate; L-Histidine; L-Homoserine; Hexanoate (n-C6:0); Hypoxanthine; Isobutanol; Indole 3 acetaldehyde; L-Isoleucine; Indole 3 acetate; Myo-Inositol; Iron bound extracellular staphyloferrin A; Iron bound extracellular staphyloferrin B; Potassium; Lactose; L-Leucine; Lipoate; Laminaribiose; L-Lysine; D-Malate; L-Malate; Maltose; Maltoheptaose; Maltohexaose; Maltotriose; Maltotetraose; D-Mannose; Melibiose; Methanol; Met L ala L C8H16N2O3S; D-Methionine; L-Methionine; L methionine R oxide; L Methionine S oxide; L-methionine-R-sulfoxide; L-Methionine Sulfoxide; Magnesium; S-Methyl-L-methionine; Manganese; D-Mannitol 1-phosphate; D-Mannitol.
Boundary reactions, extracellular space, both ways: Molybdate; Methanesulfonate; Ammonium; Nitrite; Nitrate; O2; Octanoate (n-C8:0); Ornithine; Oxalate; Phenylacetaldehyde; Phenylethyl alcohol; Phenethylamine; L-Phenylalanine; Phosphate; Propionate (n-C3:0); Propanoyl phosphate; Diphosphate; Phosphonate; L-Proline; Proline-histidine-glutamine tripeptide; O-Phospho-L-serine; Putrescine; Pyridoxine; Pyoverdine P putida specific; Alpha-D-Ribose 5-phosphate; Raffinose; D-Ribose; Riboflavin C17H20N4O6; L-Rhamnose; Sulfur; Salmochelin-S4; Salmochelin-S4-Fe-III; D-Sorbitol; D-Serine; L-Serine; Serine-glutamine-glycine tripeptide; Shikimate; Sulfite; Sulfate; Spermidine; Staphyloferrin A; Staphyloferrin B; Succinate; Sucrose; L-tartrate; Taurine; Tetrathionate; L-Threonine; L-Threonine O-3-phosphate; Toluene; Trehalose; L-Tryptophan; Thiosulfate; Trithionate; L-Tyrosine; Undecaprenyl diphosphate; Undecaprenyl phosphate; UMP; Uracil; Urea; Uridine; L-Valine; Xanthine; Xylotriose; D-Xylose; Xylan (4 backbone units, 1 glcur side chain); Xylobiose; Zinc.